One subsystem of bin50_IDBA_re-assembly_contigs.fa_assembly.RAST.mdl (vicru93/Community-scale-metabolic-modelling-in-AD), a genome-scale metabolic model of an organism or community that the file does not name: 3 reactions and 2 genes.
The model file names no subsystems; reactions are grouped by the subsystem or pathway that their identifiers have in BiGG, VMH, KEGG or MetaCyc, so a group may be only a fragment of its pathway.

1. Geranylgeranyl-diphosphate:geranylgeranyl-diphosphate geranylgeranyltransferase, EC 2.5.1.99, 2.5.1.32
   2 Geranylgeranyl diphosphate → PPi + H+ + Prephytoene diphosphate  (cytosol)
   Genes: bin50_IDBA_re-assembly_contigs.fa_assembly.RAST.CDS.1707 and bin50_IDBA_re-assembly_contigs.fa_assembly.RAST.CDS.1707_mRNA

2. prephytoene diphosphate:geranylgeranyl-diphosphate geranylgeranyltransferase, EC 2.5.1.32
   Prephytoene diphosphate → PPi + H+ + 15-cis-Phytoene  (cytosol)
   Genes: bin50_IDBA_re-assembly_contigs.fa_assembly.RAST.CDS.1707 and bin50_IDBA_re-assembly_contigs.fa_assembly.RAST.CDS.1707_mRNA

3. prephytoene diphosphate:geranylgeranyl-diphosphate geranylgeranyltransferase, EC 2.5.1.32
   Prephytoene diphosphate → PPi + H+ + Phytoene  (cytosol)
   Genes: bin50_IDBA_re-assembly_contigs.fa_assembly.RAST.CDS.1707 and bin50_IDBA_re-assembly_contigs.fa_assembly.RAST.CDS.1707_mRNA

Subsystem: Carotenoid biosynthesis